2702.446 (emmamglass/bacterialvaginosis_interactions), a genome-scale metabolic model of Gardnerella vaginalis: subsystems with one or two reactions
The model file names no subsystems; reactions are grouped by the subsystem or pathway that their identifiers have in BiGG, VMH, KEGG or MetaCyc, so a group may be only a fragment of its pathway.
The model names genes by KEGG entries, such as gva:HMPREF0424_0017. These are probably homologs, not this organism's own genes.

1. Carbonic acid hydro-lyase, EC 4.2.1.1
   H2CO3 + H+ <=> CO2 + H2O  (cytosol)
   Genes: gva:HMPREF0424_0017
Subsystem: cyanate degradation

1. GALU, EC 2.7.7.9
   UTP + Glucose-1-phosphate <=> UDP-glucose + PPi  (cytosol)
   Genes: gva:HMPREF0424_0790
Subsystem: Pentose and glucuronate interconversions

1. Phosphoenolpyruvate:glycerone phosphotransferase, EC 2.7.1.121
   Phosphoenolpyruvate + Glycerone => Pyruvate + Glycerone-phosphate  (cytosol)
   Genes: cug:C1N91_08300
Subsystem: glycerol degradation V

1. Beta-D-Glucosyl-2-Coumarinate Glucohydrolase, EC 3.2.1.21
   beta-D-Glucosyl-2-coumarinate + H2O <=> 2-Coumarinate + beta-D-Glucose  (cytosol)
   Genes: now:GBF35_11770 or noa:BKM31_32915
Subsystem: Phenylpropanoid biosynthesis

1. N-Acetyl-D-galactosaminyl-(N-acetylneuraminyl)-D-galactosyl-D- glucosylceramide N-acetylhexosaminohydrolase, EC 3.2.1.52
   GM2 + H2O <=> N-Acetyl-beta-D-galactosamine + GM3  (cytosol)
   Genes: vig:BKP57_05100
Subsystem: Glycosphingolipid biosynthesis - ganglio series

1. Acetyl-CoA:aralkylamine N-acetyltransferase, EC 2.3.1.87
   Acetyl-CoA + Serotonin => N-Acetylserotonin + CoA + H+  (cytosol)
   Genes: sff:FOB90_08355
2. Indole Acetamide Hydrolase, EC 3.5.1.4
   Indole-3-acetamide + H2O => Indoleacetate + NH3  (cytosol)
   Genes: lagg:B0E33_10030
Subsystem: Tryptophan metabolism

1. rxn07486, EC 2.7.1.69
   L-Ascorbate + Protein N-pros-phosphohistidine <=> L-Ascorbate 6-phosphate + Protein histidine  (cytosol)
   Genes: gva:HMPREF0424_1266 or gva:HMPREF0424_1264 or gva:HMPREF0424_0633 or gva:HMPREF0424_1267
Subsystem: Ascorbate and aldarate metabolism

1. FMN reductase, EC 1.5.1.-, 1.5.1.29, 1.5.1.38
   FMN + NADPH + H+ <=> FMNH2 + NADP  (cytosol)
   Genes: gvg:HMPREF0421_20229
Subsystem: Butirosin and neomycin biosynthesis

1. Glu-Trna(Gln):L-Glutamine Amido-Ligase(Adp-Forming), EC 6.3.5.7
   Glu-tRNA(Gln) + H2O + ATP + L-Glutamine <=> Gln-tRNA(Gln) + ADP + Phosphate + L-Glutamate + H+  (cytosol)
   Genes: nac:AQV86_03005 or gva:HMPREF0424_0105 or gvg:HMPREF0421_20063 or gvg:HMPREF0421_20065
2. Asp-tRNA(Asn):L-glutamine amido-ligase (ADP-forming), EC 6.3.5.6
   Asn-tRNA(Asn) + ADP + Phosphate + L-Glutamate + 2 H+ <=> Asp-tRNA(Asn) + H2O + ATP + L-Glutamine  (cytosol)
   Genes: nac:AQV86_03005 or gva:HMPREF0424_0105 or gvg:HMPREF0421_20063 or gvg:HMPREF0421_20065
Subsystem: Aminoacyl-tRNA biosynthesis

1. Phosphoglycolate Phosphatase, Glyoxysomal, EC 3.1.3.18
   2-Phosphoglycolate + H2O => Glycolate + Phosphate  (cytosol)
   Genes: gva:HMPREF0424_0795 or cgy:CGLY_10085
2. Formyltetrahydrofolate Hydrolase, EC 3.5.1.10
   H2O + 10-Formyltetrahydrofolate <=> Formate + H+ + Tetrahydrofolate  (cytosol)
   Genes: sali:L593_08190
Subsystem: Glyoxylate and dicarboxylate metabolism

1. O3-Acetyl-L-serine acetate-lyase (adding hydrogen sulfide), EC 2.5.1.47
   O-Acetyl-L-serine + Selenide <=> Selenocysteine + Acetate  (cytosol)
   Genes: gva:HMPREF0424_0549 or pfla:Pflav_073950
Subsystem: superpathway of seleno-compound metabolism

1. Cytosol Aminopeptidase, EC 3.4.11.1, 3.4.11.2, 3.4.11.23
   R-S-Cysteinylglycine + H2O <=> Glycine + R-S-Alanine  (cytosol)
   Genes: gva:HMPREF0424_1149
2. L-cysteinylglycine dipeptidase, EC 3.4.11.1, 3.4.11.2, 3.4.11.23
   Cys-Gly + H2O <=> Glycine + L-Cysteine  (cytosol)
   Genes: gva:HMPREF0424_1149
Subsystem: Glutathione metabolism

1. ATP:molybdopterin adenylyltransferase, EC 2.7.7.75
   Molybdopterin + ATP <=> 5'-O-{[({[(5aR,8R,9aR)-2-amino-4-oxo-6-sulfanyl-7-sulfido-3,5,5a,8,9a,10-hexahydro-4H-pyrano[3,2-g]pteridin-8-yl]methoxy}phosphinato)oxy]phosphinato}adenosine + PPi  (cytosol)
   Genes: bbay:A4V04_07180
2. Adenylyl-Molybdopterin:Molybdate Molybdate Transferase (Amp-Forming), EC 2.10.1.1
   Molybdate + 5'-O-{[({[(5aR,8R,9aR)-2-amino-4-oxo-6-sulfanyl-7-sulfido-3,5,5a,8,9a,10-hexahydro-4H-pyrano[3,2-g]pteridin-8-yl]methoxy}phosphinato)oxy]phosphinato}adenosine + H+ <=> Mo-molybdopterin + H2O + AMP  (cytosol)
   Genes: iva:Isova_2221 or aai:AARI_04680
Subsystem: molybdenum cofactor biosynthesis

1. Reduced Ferredoxin:Acetylene Oxidoreductase (Atp-Hydrolysing), EC 1.18.6.1
   Ethyne + H2O + ATP + H+ + Reducedferredoxin <=> Ethylene + ADP + Phosphate + Oxidizedferredoxin  (cytosol)
   Genes: mdv:C5Q96_04625
2. cis-3-Chloro-2-propene-1-ol:NAD+ oxidoreductase, EC 1.1.1.1
   cis-3-Chloro-2-propene-1-ol + NAD <=> cis-3-Chloroallyl aldehyde + NADH + H+  (cytosol)
   Genes: gva:HMPREF0424_0254
Subsystem: Chloroalkane and chloroalkene degradation

1. Biotin:CoA ligase (AMP-forming), EC 6.2.1.11, 6.3.4.10, 6.3.4.11
   BIOT + ATP => Biotinyl-5-AMP + PPi  (cytosol)
   Genes: gva:HMPREF0424_1201 or wci:WS105_0555
2. Biotinyl-5'-AMP:apo-[carboxylase] ligase (AMP-forming), EC 6.3.4.10, 6.3.4.11, 6.3.4.15
   Apo-[carboxylase] + Biotinyl-5-AMP <=> Holo-[carboxylase] + AMP + 2 H+  (cytosol)
   Genes: gva:HMPREF0424_1201 or wci:WS105_0555
Subsystem: Biotin metabolism

1. GDPmannose:dolichyl-phosphate O-beta-D-mannosyltransferase, EC 2.4.1.83
   GDP-mannose + Dolichyl phosphate + H+ <=> Dolichyl phosphate D-mannose + GDP  (cytosol)
   Genes: nph:NP_4658A or nsr:NS506_07821
Subsystem: N-Glycan biosynthesis

1. Chloroacetic acid halidohydrolase, EC 3.8.1.2, 3.8.1.3
   Chloroacetic acid + H2O <=> Cl- + H+ + Glycolate  (cytosol)
   Genes: gva:HMPREF0424_0848
Subsystem: Chlorocyclohexane and chlorobenzene degradation

1. Hydroxymethylglutaryl Coa Synthase, Mitochondrial, EC 2.3.3.10, 4.1.3.5
   Acetoacetyl-CoA + H2O + Acetyl-CoA => HMG-CoA + CoA + H+  (cytosol)
   Genes: gva:HMPREF0424_0359
Subsystem: Synthesis and degradation of ketone bodies

1. 1-deoxy-1-imino-D-erythrose 4-phosphate synthase, EC 2.2.1.1
   Aminofructose 6-phosphate + ribose-5-phosphate <=> Iminoerythrose 4-phosphate + Sedoheptulose7-phosphate  (cytosol)
   Genes: gva:HMPREF0424_0902
Subsystem: Biosynthesis of ansamycins

1. ALAR, EC 5.1.1.1
   L-Alanine <=> D-Alanine  (cytosol)
   Genes: gva:HMPREF0424_1052 or rrs:RoseRS_2559 or coa:DR71_1499
2. ALAALAr, EC 6.3.2.4
   ATP + 2 D-Alanine => ADP + Phosphate + H+ + Ala-Ala  (cytosol)
   Genes: gva:HMPREF0424_1233
Subsystem: D-Alanine metabolism

1. Acetyl-Coa C-Acyltransferase, Putative / 3-Ketoacyl-Coa Thiolase, Putative, EC 2.3.1.9
   2 Acetyl-CoA <=> CoA + Acetoacetyl-CoA  (cytosol)
   Genes: gva:HMPREF0424_0362
2. primary_alcohol:NAD+ oxidoreductase, EC 1.1.1.1, 1.1.1.71
   1-Alcohol + NAD <=> RCHO + NADH + H+  (cytosol)
   Genes: gva:HMPREF0424_0254
Subsystem: Fatty Acid Degradation

1. Acetyl-Coa C-Acyltransferase, Putative / 3-Ketoacyl-Coa Thiolase, Putative, EC 2.3.1.16, 2.3.1.9
   Butyryl-CoA + Acetyl-CoA <=> 3-Oxohexanoyl-CoA + CoA  (cytosol)
   Genes: gva:HMPREF0424_0362
Subsystem: Fatty acid elongation

1. rxn07573, EC 1.1.1.-
   3-Oxostearoyl-CoA + NADPH + H+ <=> 3-Hydroxystearoyl-CoA + NADP  (cytosol)
   Genes: dwd:DSCW_59070
Subsystem: Biosynthesis of unsaturated fatty acids

1. Alcohol:Nad+ Oxidoreductase, EC 1.1.1.1
   (2-Naphthyl)methanol + NAD <=> 2-Naphthaldehyde + NADH + H+  (cytosol)
   Genes: gva:HMPREF0424_0254
2. 1-Hydroxymethylnaphthalene:Nad+ Oxidoreductase, EC 1.1.1.1
   1-Naphthalenemethanol + NAD <=> 1-Naphthaldehyde + NADH + H+  (cytosol)
   Genes: gva:HMPREF0424_0254
Subsystem: Naphthalene degradation

1. butanal dehydrogenase, EC 1.2.1.10, 1.2.1.57, 1.2.1.87
   Butanal + NAD + CoA <=> NADH + H+ + Butyryl-CoA  (cytosol)
   Genes: gva:HMPREF0424_0254
2. 4-Hydroxybutanoate:NAD+ oxidoreductase, EC 1.1.1.61, 1.2.1.16
   4-Oxobutanoate + NADH + H+ <=> 4-Hydroxybutanoate + NAD  (cytosol)
   Genes: gva:HMPREF0424_0561
Subsystem: Butanoate metabolism

1. 4-isopropenyl-7-methyloxepan-2-one lactonohydrolase, EC 3.1.1.83
   (4S,7R)-4-Isopropenyl-7-methyl-2-oxo-oxepanone + H2O => (3S)-6-Hydroxy-3-isopropenyl-heptanoate + H+  (cytosol)
   Genes: lmoi:VV02_08280
Subsystem: Limonene and pinene degradation

1. epsilon-Caprolactone lactonohydrolase, EC 3.1.1.-, 3.1.1.17
   2-Oxepanone + H2O => 6-Hydroxyhexanoate + H+  (cytosol)
   Genes: lmoi:VV02_08280
Subsystem: Caprolactam degradation

1. Tyrosine Transaminase, EC 2.6.1.1, 2.6.1.5, 2.6.1.57
   L-Tyrosine + 2-Oxoglutarate <=> L-Glutamate + p-hydroxyphenylpyruvate  (cytosol)
   Genes: gva:HMPREF0424_0235 or gva:HMPREF0424_1220
2. rxn04673, EC 2.5.1.-
   1-4-Dihydroxy-2-naphthoate + Phytyl diphosphate => Demethylphylloquinone + CO2 + PPi + 2 H+  (cytosol)
   Genes: gva:HMPREF0424_0615
Subsystem: Ubiquinone and other terpenoid-quinone biosynthesis

1. 5-Amino-2-oxopentanoate:2-oxoglutarate aminotransferase, EC 2.6.1.9
   imidazole acetol-phosphate + L-Glutamate <=> L-histidinol-phosphate + 2-Oxoglutarate  (cytosol)
   Genes: gva:HMPREF0424_0235
Subsystem: Histidine metabolism

1. Estrone 3-sulfate sulfohydrolase, EC 3.1.6.1, 3.1.6.2
   Estrone 3-sulfate + H2O => Estrone + Sulfate + H+  (cytosol)
   Genes: vir:X953_15095
Subsystem: Steroid hormone biosynthesis

1. Udp-N-Acetyl-D-Glucosamine:Undecaprenyl-Phosphate N-Acetyl-D-Glucosamine Phosphotransferase, EC 2.7.8.33
   UDP-N-acetylglucosamine + Undecaprenylphosphate <=> Undecaprenyl diphospho N-acetyl-glucosamine + UMP  (cytosol)
   Genes: gva:HMPREF0424_1083
Subsystem: enterobacterial common antigen biosynthesis

1. 3-Ketolactose Hydrolase, EC 3.2.1.23
   3-Ketolactose + H2O <=> 3-Keto-beta-D-galactose + beta-D-Glucose  (cytosol)
   Genes: bbf:BBB_0459
Subsystem: lactose degradation II

1. alkanesulfonate, reduced-FMN:oxygen oxidoreductase, EC 1.14.14.5
   Alkanesulfonate + O2 + FMNH2 <=> H2O + FMN + Sulfite + RCHO  (cytosol)
   Genes: pam:PANA_1376
Subsystem: Sulfur metabolism

1. Acrylamidase, EC 3.5.1.4
   Acrylamide + H2O => Acrylate + NH3  (cytosol)
   Genes: lagg:B0E33_10030
Subsystem: Styrene degradation

1. 1D-myo-Inositol 1-phosphate phosphohydrolase, EC 3.1.3.25
   Inositol 1-phosphate + H2O => L-Inositol + Phosphate  (cytosol)
   Genes: gva:HMPREF0424_0896
2. 1D-myo-Inositol 4-phosphate phosphohydrolase, EC 3.1.3.25
   Inositol 4-phosphate + H2O => Phosphate + L-Inositol  (cytosol)
   Genes: gva:HMPREF0424_0896
Subsystem: Inositol phosphate metabolism

1. D-Ribose Pyranase, EC 5.-.-.-, 5.4.99.-, 5.4.99.62
   Ribose <=> beta-D-Ribofuranose  (cytosol)
   Genes: gva:HMPREF0424_1335
Subsystem: ribose phosphorylation

1. RXN-11126
   2 N5-formyl-N5-hydroxy-L-ornithine + L-Glutamate + L-Lysine + L-Arginine + 2 L-Serine + L-Tyrosine + 2 L-Threonine + L-2,4-Diaminobutyrate <=> ferribactin + 12 H2O  (cytosol)
2. rxn42091_c
   11 ATP + L-Glutamate + L-Lysine + L-Arginine + 2 L-Serine + L-Tyrosine + 2 L-Threonine + L-2,4-Diaminobutyrate + 2 N5-formyl-N5-hydroxy-L-ornithine <=> H2O + 11 PPi + 11 AMP + 22 H+ + ferribactin  (cytosol)
Subsystem: pyoverdine I biosynthesis

1. squalene synthase, EC 2.5.1.21
   NADH-P-OR-NOP + 2 Farnesyldiphosphate <=> Supraene + NAD(P)+ + 2 PPi + H+  (cytosol)
Subsystem: superpathway of ergosterol biosynthesis I

1. Acyl-Coa:Sn-Glycerol-3-Phosphate 1-O-Acyltransferase, EC 2.3.1.15
   strcoa + Glycerol-3-phosphate <=> 1-octadecanoyl-sn-glycerol 3-phosphate + CoA  (cytosol)
Subsystem: superpathway of phospholipid biosynthesis I (bacteria)

1. Ubiquinol Oxidase, EC 1.10.3.-
   O2 [extracellular] + 2 Ubiquinol-8 [extracellular] + 4 H+ [extracellular] => 2 Ubiquinone-8 [cytosol] + 2 H2O [cytosol] + 4 H+ [cytosol]
Subsystem: pyruvate to cytochrome bo oxidase electron transfer

1. rxn42436_c, EC 2.6.1.77
   Pyruvate + Hypotaurine <=> 2-sulfinoacetaldehyde + L-Alanine  (cytosol)
2. rxn44232_c
   H2O + 2-sulfinoacetaldehyde <=> Acetaldehyde + Sulfite  (cytosol)
Subsystem: hypotaurine degradation

1. 4,4'-Diapophytoene:Fad Oxidoreductase, EC 1.3.8.o
   4,4'-Diaponeurosporene + 3 FADH2 => Dehydrosqualene + 3 FAD  (cytosol)
2. 4,4'-Diapophytoene:Fad Oxidoreductase, EC 1.3.8.2
   Dehydrosqualene => 4,4'-Diaponeurosporene + 6 H+  (cytosol)
Subsystem: Carotenoid biosynthesis

1. SULFITE-REDUCTASE-FERREDOXIN-RXN, EC 1.8.7.1
   3 H2O + H2S + 6 Oxidized-ferredoxins <=> 6 H+ + Sulfite + 6 Reduced-ferredoxins  (cytosol)
Subsystem: assimilatory sulfate reduction II

1. rxn11510, EC 2.7.1.-, 2.7.1.218
   fructoselysine + ATP <=> Fructoselysine 6-phosphate + ADP + H+  (cytosol)
Subsystem: fructoselysine and psicoselysine degradation

1. rxn46348_c, EC 1.3.1.101
   (2S)-2,3-bis{[(3R,7R,11R)-3,7,11,15-tetramethylhexadecyl]oxy}propyl phosphate + 8 NAD(P)+ <=> 2,3-Bis-O-(geranylgeranyl)glycerol 1-phosphate + 8 H+ + 8 NADH-P-OR-NOP  (cytosol)
2. rxn45744_c
   16 Oxidized-ferredoxins + (2S)-2,3-bis{[(3R,7R,11R)-3,7,11,15-tetramethylhexadecyl]oxy}propyl phosphate <=> 16 H+ + 2,3-Bis-O-(geranylgeranyl)glycerol 1-phosphate + 16 Reduced-ferredoxins  (cytosol)
Subsystem: archaetidylserine and archaetidylethanolamine biosynthesis

1. Udp-N-Acetyl-D-Mannosamine:N-Acetyl-Beta-D-Glucosaminyldiphosphoundecaprenol Beta-1,4-N-Acetylmannosaminyltransferase, EC 2.4.1.187
   UDP-N-acetyl-D-mannosamine + Undecaprenyl diphospho N-acetyl-glucosamine <=> N-Acetyl-beta-D-mannosaminyl-1,4-N-acetyl-D- glucosaminyldiphosphoundecaprenol + UDP  (cytosol)
Subsystem: poly(ribitol phosphate) wall teichoic acid biosynthesis I (B. subtilis)

1. rxn41427_c, EC 2.8.1.m
   3 H+ + H2S + L-Aspartate4-semialdehyde + 2 Reduced-ferredoxins <=> H2O + Homocysteine + 2 Oxidized-ferredoxins  (cytosol)
Subsystem: L-methionine biosynthesis IV (archaea)

1. Exo-Beta-Fructosidase, EC 3.2.1.80
   H2O + 1F-beta-D-Fructosylsucrose <=> Sucrose + FRUCTOSE  (cytosol)
Subsystem: fructan degradation

1. Anthranilate Hydroxylase, EC 1.14.12.1
   O2 + 3 H+ + Anthranilate + NADH-P-OR-NOP <=> CO2 + NH3 + Catechol + NAD(P)+  (cytosol)
Subsystem: indole-3-acetate degradation

1. RXN-9458.ce
   2 Fe2+ [extracellular] <=> 2 Fe2+ [cytosol]
Subsystem: iron reduction and absorption

1. bifurcating [FeFe] hydrogenase, EC 1.12.1.4
   NAD + 2 H2 + 2 Oxidized-ferredoxins <=> NADH + 3 H+ + 2 Reduced-ferredoxins  (cytosol)
Subsystem: hydrogen production I